One subsystem of AGORA2 Bacillus cereus H3081 97, a genome-scale metabolic model of Bacillus cereus H3081 97, version 2.01: 3 reactions and 1 gene.

reaction | equation | compartment | EC | gene rule | PMID
3-fluorocyclohexadiene-cis,cis-1,2-diol-1-carboxylate:NAD+oxidoreductase (decarboxylating) | 3-Fluorocyclohexadiene-cis,cis-1,2-diol-1-carboxylate + NAD+ → 3-Fluorocatechol + CO2 + NADH | cytosol | - | WP_001992145.1 | -
4-fluorocyclohexadiene-cis,cis-1,2-diol-1-carboxylate:NAD+oxidoreductase (decarboxylating) | 4-Fluorocyclohexadiene-cis,cis-1,2-diol-1-carboxylate + NAD+ ⇌ 4-Fluorocatechol + CO2 + NADH | cytosol | - | WP_001992145.1 | -
5-Fluorocyclohexadiene-cis,cis-1,2-diol-1-carboxylate:NAD+oxidoreductase (decarboxylating) | 5-Fluorocyclohexadiene-cis,cis-1,2-diol-1-carboxylate + NAD+ ⇌ 4-Fluorocatechol + CO2 + NADH | cytosol | - | WP_001992145.1 | -

Subsystem: Fluorobenzoate degradation